One subsystem of Path2Models BMID000000140660, a genome-scale metabolic model of Arcobacter butzleri (strain RM4018): 1 reaction and 1 gene.
The model assigns no subsystems; reactions are grouped by the KEGG pathway of their KEGG reaction, so a group may be only a fragment of its pathway. Arrows are two-way because the pipeline did not curate directions.

reaction | equation | compartment | EC | gene rule | PMID
sedoheptulose-7-phosphate:D-glyceraldehyde-3-phosphate glycolaldehydetransferase | sedoheptulose 7-phosphate(2-) + 1-deoxy-1-imino-D-erythrose 4-phosphate ⇌ 3-amino-3-deoxy-D-fructose 6-phosphate + D-ribose 5-phosphate | intracellular | 2.2.1.-, 2.2.1.1 | tkt [Abu_0182] | -

Subsystem: Biosynthesis of ansamycins